L-valine degradation I in an organism that the file does not name
Subsystem of Halo_GEM_v1.2 (Halo-GEM), a genome-scale metabolic model of an organism that the file does not name. It holds 4 reactions and 5 genes.

- (S)-3-hydroxy-isobutanoate + NAD+ => (S)-methylmalonate-semialdehyde + NADH + H+ in the cytosol. 3-hydroxyisobutyrate dehydrogenase (EC 1.1.1.31), encoded by TD01GL002193. Rhea 17682; KEGG R02047.
- (S)-methylmalonate-semialdehyde + CoA + H2O + NAD+ => hydrogencarbonate + NADH + Propanoyl-CoA + H+ in the cytosol. methylmalonate-semialdehyde dehydrogenase (EC 1.2.1.27), encoded by TD01GL002757. KEGG R00935.
- (S)-3-hydroxy-isobutanoyl-CoA <=> H2O + methylacrylyl-CoA in the cytosol. enoyl-CoA hydratase;3-hydroxy-isobutyryl-CoA hydro-lyase (EC 4.2.1.17), encoded by TD01GL002194. Rhea 31178; KEGG R04224.
- 3-Methyl-2-oxobutanoate + CoA + NAD+ => CO2 + isobutanoyl-CoA + NADH in the cytosol. 2-oxoisovalerate dehydrogenase;3-methyl-2-oxobutanoate dehydrogenase (EC 1.2.1.25), encoded by TD01GL001060 or TD01GL000554. Rhea 13998; KEGG R01210.

Genes: TD01GL002757, TD01GL002193, TD01GL002194, TD01GL001060, TD01GL000554